One subsystem of Gut microbiome atlas model msp_1523, a genome-scale metabolic model of Desulfovibrio sp. Dsv1 (metagenomic species pangenome msp_1523): 45 reactions.
The model file names no subsystems; reactions are grouped by the subsystem or pathway that their identifiers have in BiGG, VMH, KEGG or MetaCyc, so a group may be only a fragment of its pathway.

- H2O + 2 H+ + Urea → CO2 + 2 NH3 in the cytosol. Urea amidohydrolase (EC 3.5.1.5), no gene assigned.
- H2O + AMP ⇌ ribose-5-phosphate + Adenine in the cytosol. AMP phosphoribohydrolase (EC 3.2.2.4), no gene assigned.
- PRPP + Adenine → PPi + AMP in the cytosol. AMP:pyrophosphate phosphoribosyltransferase (EC 2.4.2.7, 2.4.2.8), no gene assigned.
- Phosphate + H+ + Adenosine ⇌ Adenine + Ribose 1-phosphate in the cytosol. Adenosine:orthophosphate ribosyltransferase (EC 2.4.2.1), no gene assigned.
- Phosphate + H+ + Deoxyadenosine ⇌ Adenine + deoxyribose-1-phosphate in the cytosol. Deoxyadenosine:orthophosphate ribosyltransferase (EC 2.4.2.1, 2.4.2.4), no gene assigned.
- Phosphate + H+ + Deoxyguanosine ⇌ Guanine + deoxyribose-1-phosphate in the cytosol. Deoxyguanosine:orthophosphate ribosyltransferase (EC 2.4.2.1, 2.4.2.4), no gene assigned.
- PRPP + Guanine → PPi + GMP in the cytosol. GMP:pyrophosphate phosphoribosyltransferase (EC 2.4.2.7, 2.4.2.8, 2.4.2.22), no gene assigned.
- ATP + GMP ⇌ ADP + GDP in the cytosol. ATP:(d)GMP phosphotransferase (EC 2.7.4.8), no gene assigned.
- H2O + GMP → Phosphate + H+ + Guanosine in the cytosol. Guanosine 5'-monophosphate phosphohydrolase (EC 3.1.3.5, 3.1.3.5), no gene assigned.
- Phosphate + H+ + Guanosine ⇌ Guanine + Ribose 1-phosphate in the cytosol. guanosine:orthophosphate ribosyltransferase (EC 2.4.2.1, 2.4.2.15), no gene assigned.
- Phosphate + H+ + Inosine ⇌ HYXN + Ribose 1-phosphate in the cytosol. inosine:orthophosphate ribosyltransferase (EC 2.4.2.1, 2.4.2.15), no gene assigned.
- PRPP + HYXN → PPi + IMP in the cytosol. IMP:pyrophosphate phosphoribosyltransferase (EC 2.4.2.8), no gene assigned.
- H2O + IMP → Phosphate + H+ + Inosine in the cytosol. Inosine 5'-monophosphate phosphohydrolase (EC 3.1.3.5, 3.1.3.5), no gene assigned.
- H2O + NAD + IMP ⇌ NADH + H+ + XMP in the cytosol. IMP:NAD+ oxidoreductase (EC 1.1.1.205), no gene assigned.
- ATP + NH3 + XMP ⇌ PPi + AMP + H+ + GMP in the cytosol. Xanthosine-5'-phosphate:ammonia ligase (AMP-forming) (EC 6.3.4.1, 6.3.5.2), no gene assigned.
- H2O + ATP + L-Glutamine + XMP → PPi + AMP + L-Glutamate + H+ + GMP in the cytosol. Xanthosine-5'-phosphate:L-glutamine amido-ligase (AMP-forming) (EC 6.3.5.2), no gene assigned.
- H2O + XMP → Phosphate + H+ + Xanthosine in the cytosol. Xanthosine 5'-phosphate phosphohydrolase (EC 3.1.3.5, 3.1.3.5), no gene assigned.
- Phosphate + H+ + Xanthosine ⇌ XAN + Ribose 1-phosphate in the cytosol. Xanthosine:orthophosphate ribosyltransferase (EC 2.4.2.1), no gene assigned.
- PRPP + XAN → PPi + XMP in the cytosol. XMP:pyrophosphate phosphoribosyltransferase (EC 2.4.2.22, 2.4.2.8), no gene assigned.
- GTP + L-Aspartate + IMP ⇌ Phosphate + GDP + 2 H+ + Adenylosuccinate in the cytosol. IMP:L-aspartate ligase (GDP-forming) (EC 6.3.4.4), no gene assigned.
- Adenylosuccinate ⇌ AMP + Fumarate in the cytosol. N6-(1,2-Dicarboxyethyl)AMP AMP-lyase (EC 4.3.2.2), no gene assigned.
- SAICAR ⇌ Fumarate + AICAR in the cytosol. 1-(5'-Phosphoribosyl)-5-amino-4-(N-succinocarboxamide)-imidazole (EC 4.3.2.2), no gene assigned.
- Phosphate + H+ + Deoxyinosine ⇌ HYXN + deoxyribose-1-phosphate in the cytosol. Deoxyinosine:orthophosphate ribosyltransferase (EC 2.4.2.1, 2.4.2.4), no gene assigned.
- H2O + AMP → Phosphate + H+ + Adenosine in the cytosol. Adenosine 5'-monophosphate phosphohydrolase (EC 3.1.3.5, 3.1.3.5), no gene assigned.
- ATP + Adenosine → ADP + AMP in the cytosol. ATP:adenosine 5'-phosphotransferase (EC 2.7.1.20, 2.7.1.74), no gene assigned.
- H2O + GTP → PPi + GMP in the cytosol. Guanosine 5'-triphosphate pyrophosphohydrolase (EC 3.6.1.8, 3.6.1.19), no gene assigned.
- ATP + GTP → AMP + Guanosine 5'-triphosphate,3'-diphosphate in the cytosol. ATP:GTP 3'-pyrophosphotransferase (EC 2.7.6.5), no gene assigned.
- H2O + Guanosine 5'-triphosphate,3'-diphosphate → Phosphate + H+ + Guanosine 3',5'-bis(diphosphate) in the cytosol. Guanosine 3'-diphosphate 5'-triphosphate 5'-phosphohydrolase (EC 3.6.1.11, 3.6.1.40), no gene assigned.
- ATP + Sulfate + H+ → PPi + APS in the cytosol. ATP:sulfate adenylyltransferase (EC 2.7.7.4), no gene assigned.
- H2O + ITP → PPi + IMP in the cytosol. Inosine 5'-triphosphate pyrophosphohydrolase (EC 3.6.1.8, 3.6.1.19), no gene assigned.
- H2O + L-Glutamine + PRPP → PPi + L-Glutamate + 5-Phosphoribosylamine in the cytosol. 5-Phosphoribosylamine:pyrophosphate phosphoribosyltransferase (EC 2.4.2.14), no gene assigned.
- ATP + Glycine + 5-Phosphoribosylamine → ADP + Phosphate + H+ + GAR in the cytosol. 5-Phospho-D-ribosylamine:glycine ligase (ADP-forming) (EC 6.3.4.13), no gene assigned.
- H2O + XTP → PPi + XMP in the cytosol. XTP pyrophosphohydrolase (EC 3.6.1.19), no gene assigned.
- H2O + dITP → PPi + dIMP in the cytosol. 2'-Deoxyinosine-5'-triphosphate pyrophosphohydrolase (EC 3.6.1.19), no gene assigned.
- H2O + 2',3'-Cyclic AMP → 3'-AMP in the cytosol. 2',3'-Cyclic AMP 3'-nucleotidohydrolase (EC 3.1.4.16), no gene assigned.
- H2O + 3'-AMP → Phosphate + H+ + Adenosine in the cytosol. 3'-Adenosine monophosphate phosphohydrolase (EC 3.1.3.6), no gene assigned.
- H2O + ATP + L-Glutamine + N-Formyl-GAR → ADP + Phosphate + L-Glutamate + H+ + 5'-Phosphoribosylformylglycinamidine in the cytosol. 5'-Phosphoribosylformylglycinamide:L-glutamine amido-ligase (EC 6.3.5.3), no gene assigned.
- ATP + 5'-Phosphoribosylformylglycinamidine ⇌ ADP + Phosphate + H+ + AIR in the cytosol. 2-(Formamido)-N1-(5-phosphoribosyl)acetamidine cyclo-ligase (EC 6.3.3.1), no gene assigned.
- ATP + L-Aspartate + 5'-Phosphoribosyl-4-carboxy-5-aminoimidazole → ADP + Phosphate + 2 H+ + SAICAR in the cytosol. 1-(5-Phosphoribosyl)-5-amino-4-carboxyimidazole:L-aspartate ligase (EC 6.3.2.6), no gene assigned.
- H2O + 2',3'-Cyclic GMP → Gp in the cytosol. 2',3'-Cyclic GMP 3'-nucleotidohydrolase (EC 3.1.4.16), no gene assigned.
- H2O + Gp → Phosphate + H+ + Guanosine in the cytosol. Guanosine 3'-phosphate phosphohydrolase (EC 3.1.3.6), no gene assigned.
- GDP + trdrd → H2O + dGDP + trdox in the cytosol. Ribonucleotide reductase: GDP (EC 1.17.4.1), no gene assigned.
- GTP + trdrd → H2O + dGTP + trdox in the cytosol. Ribonucleotide reductase: GTP (EC 1.17.4.2), no gene assigned.
- H2O + dGTP → PPi + dGMP in the cytosol. 2'-Deoxyguanosine 5'-triphosphate pyrophosphohydrolase (EC 3.6.1.19), no gene assigned.
- H2O + dGMP → Phosphate + H+ + Deoxyguanosine in the cytosol. 2'-Deoxyguanosine 5'-monophosphate phosphohydrolase (EC 3.1.3.5, 3.1.3.5), no gene assigned.

Subsystem: Purine metabolism